One subsystem of Path2Models BMID000000141039, a genome-scale metabolic model of Agrobacterium sp. (strain H13-3): 16 reactions and 39 genes.
The model assigns no subsystems; reactions are grouped by the KEGG pathway of their KEGG reaction, so a group may be only a fragment of its pathway. Arrows are two-way because the pipeline did not curate directions.

1. L-Glutamate:ammonia ligase (ADP-forming), EC 6.3.1.2
   H(+) + L-glutamine zwitterion + ADP + phosphate <-> NH4(+) + ATP + L-glutamate  (intracellular)
   Genes: AGROH133_03186 or AGROH133_04046 or AGROH133_06747 or AGROH133_07519 or AGROH133_08236 or AGROH133_12302 or AGROH133_06973 or MetaCyc_GH59_2352_MONOMER or MetaCyc_GH59_3990_MONOMER or MetaCyc_GH59_187_MONOMER or MetaCyc_GH59_551_MONOMER or MetaCyc_GH59_1733_MONOMER or MetaCyc_GH59_2090_MONOMER or MetaCyc_GH59_2353_MONOMER

2. L-Glutamate:NADP+ oxidoreductase (transaminating), EC 1.4.1.13
   H(+) + 2-oxoglutarate + L-glutamine zwitterion + NADPH <-> NADP(+) + 2 L-glutamate  (intracellular)
   Genes: AGROH133_03081 or AGROH133_12169 or AGROH133_12173 or AGROH133_07677 or AGROH133_09196 or AGROH133_12512 or AGROH133_14826 or AGROH133_13320 or MetaCyc_GH59_3945_MONOMER or MetaCyc_GH59_3947_MONOMER or MetaCyc_GH59_3991_MONOMER or MetaCyc_GH59_141_MONOMER

3. L-glutamate:NAD+ oxidoreductase (transaminating), EC 1.4.1.14
   H(+) + NADH(2-) + 2-oxoglutarate + L-glutamine zwitterion <-> NAD(+) + 2 L-glutamate  (intracellular)
   Genes: AGROH133_03081 or AGROH133_12169 or AGROH133_12173 or AGROH133_07677 or AGROH133_09196 or AGROH133_12512 or AGROH133_14826 or AGROH133_13320

4. L-glutamate:NAD+ oxidoreductase (deaminating), EC 1.4.1.2, 1.4.1.3, 1.4.1.4
   H2O + NAD(+) + L-glutamate <-> H(+) + NADH(2-) + NH4(+) + 2-oxoglutarate  (intracellular)
   Genes: AGROH133_09196 or AGROH133_14826 or AGROH133_03081 or AGROH133_07677 or AGROH133_12169 or AGROH133_12173 or AGROH133_12512 or MetaCyc_GH59_2730_MONOMER

5. L-Glutamate:NADP+ oxidoreductase (deaminating), EC 1.4.1.13, 1.4.1.2, 1.4.1.3, 1.4.1.4
   H2O + NADP(+) + L-glutamate <-> H(+) + NH4(+) + 2-oxoglutarate + NADPH  (intracellular)
   Genes: AGROH133_14826 or AGROH133_03081 or AGROH133_07677 or AGROH133_09196 or AGROH133_12169 or AGROH133_12173 or AGROH133_12512 or MetaCyc_GH59_3945_MONOMER or MetaCyc_GH59_3947_MONOMER or MetaCyc_GH59_3991_MONOMER or MetaCyc_GH59_5185_MONOMER or MetaCyc_GH59_141_MONOMER

6. NIRBD-RXN.c, EC 1.6.6.-, 1.7.1.4
   5 H(+) + 3 NADH(2-) + nitrite <-> NH4(+) + 2 H2O + 3 NAD(+)  (intracellular)
   Genes: AGROH133_12429 or AGROH133_12430

7. nitrite:NAD+ oxidoreductase, EC 1.17.3.2, 1.7.1.1, 1.7.1.2
   H(+) + NADH(2-) + nitrate <-> nitrite + H2O + NAD(+)  (intracellular)
   Genes: AGROH133_12428

8. nitrite:acceptor oxidoreductase, EC 1.7.99.4
   nitrite + H2O + an oxidized electron acceptor <-> nitrate + AH2  (intracellular)
   Genes: AGROH133_12428 or MetaCyc_GH59_4048_MONOMER

9. nitrite:ferredoxin oxidoreductase, EC 1.7.7.2
   nitrite + 2 oxidized ferredoxin + H2O <-> 2 reduced ferredoxin + nitrate  (intracellular)
   Genes: AGROH133_12428

10. Ammonia:ferredoxin oxidoreductase, EC 1.7.7.1
   7 H(+) + nitrite + 6 reduced ferredoxin <-> NH4(+) + 6 oxidized ferredoxin + 2 H2O  (intracellular)
   Genes: AGROH133_12429 or AGROH133_12430

11. Nitrite reductase (NAD(P)H), EC 1.7.1.4
   5 H(+) + nitrite + 3 NADPH <-> NH4(+) + 2 H2O + 3 NADP(+)  (intracellular)
   Genes: AGROH133_12429 or AGROH133_12430 or MetaCyc_GH59_4049_MONOMER or MetaCyc_GH59_4050_MONOMER

12. nitrite:NADP+ oxidoreductase, EC 1.7.1.1, 1.7.1.2, 1.7.1.3
   H(+) + nitrate + NADPH <-> nitrite + H2O + NADP(+)  (intracellular)
   Genes: AGROH133_12428

13. ethylnitronate:oxygen 2-oxidoreductase (nitrite-forming), EC 1.13.12.16
   H(+) + nitrite + H2O + flavin mononucleotide + acetaldehyde <-> FMNH2 + nitroethane + dioxygen  (intracellular)
   Genes: AGROH133_03679

14. ammonia:ferricytochrome-c oxidoreductase, EC 1.7.2.2
   6 H(+) + nitrite + 6 ferrocytochrome c <-> NH4(+) + 2 H2O + 6 ferricytochrome c  (intracellular)
   Genes: AGROH133_12429 or AGROH133_12430

15. Nitrile aminohydrolase, EC 3.5.5.1, 3.5.5.2, 3.5.5.5, 3.5.5.7
   2 H2O + a nitrile <-> NH4(+) + fatty acid anion  (intracellular)
   Genes: MetaCyc_GH59_5331_MONOMER or MetaCyc_GH59_5058_MONOMER

16. carbonate hydro-lyase (carbon-dioxide-forming), EC 1.6.5.4, 4.2.1.1
   H(+) + bicarbonate <-> CO(2) + H2O  (intracellular)
   Genes: AGROH133_08462 or MetaCyc_GH59_2430_MONOMER

Subsystem: Nitrogen metabolism